Cardiolipin Biosynthesis CL(8:0/i-13:0/17:0/i-20:0) (SMP0555498)

Organism: Bos taurus
Category: Metabolite Pathway / Metabolic
Propagated by homology from SMP0377934

Summary:
Cardiolipin (CL) is an important component of the inner mitochondrial membrane where it constitutes about 20% of the total lipid composition. It is essential for the optimal function of numerous enzymes that are involved in mitochondrial energy metabolism (Wikipedia). Cardiolipin biosynthesis occurs mainly in the mitochondria, but there also exists an alternative synthesis route for CDP-diacylglycerol that takes place in the endoplasmic reticulum. This second route may supplement this pathway. All membrane-localized enzymes are coloured dark green in the image. First, dihydroxyacetone phosphate (or glycerone phosphate) from glycolysis is used by the cytosolic enzyme glycerol-3-phosphate dehydrogenase [NAD(+)] to synthesize sn-glycerol 3-phosphate. Second, the mitochondrial outer membrane enzyme glycerol-3-phosphate acyltransferase esterifies an acyl-group to the sn-1 position of sn-glycerol 3-phosphate to form 1-acyl-sn-glycerol 3-phosphate (lysophosphatidic acid or LPA). Third, the enzyme 1-acyl-sn-glycerol-3-phosphate acyltransferase converts LPA into phosphatidic acid (PA or 1,2-diacyl-sn-glycerol 3-phosphate) by esterifying an acyl-group to the sn-2 position of the glycerol backbone. PA is then transferred to the inner mitochondrial membrane to continue cardiolipin synthesis. Fourth, magnesium-dependent phosphatidate cytidylyltransferase catalyzes the conversion of PA into CDP-diacylglycerol. Fifth, CDP-diacylglycerol--glycerol-3-phosphate 3-phosphatidyltransferase synthesizes phosphatidylglycerophosphate (PGP). Sixth, phosphatidylglycerophosphatase and protein-tyrosine phosphatase dephosphorylates PGP to form phosphatidylglycerol (PG). Last, cardiolipin synthase catalyzes the synthesis of cardiolipin by transferring a phosphatidyl group from a second CDP-diacylglycerol to PG. It requires a divalent metal cation cofactor.

Proteins:
Glycerol-3-phosphate dehydrogenase [NAD(+)], cytoplasmic (GPD1, Q5EA88); Glycerol-3-phosphate dehydrogenase [NAD(+)], cytoplasmic (GPD1, Q2HJE6); Phosphatidate cytidylyltransferase 2 (CDS2, A0JNC1); CDP-diacylglycerol--glycerol-3-phosphate 3-phosphatidyltransferase, mitochondrial (PGS1, Q2KJ28); Glycerol-3-phosphate acyltransferase; 1-Acyl-sn-glycerol-3-phosphate acyltransferase epsilon; Phosphatidylglycerophosphatase and protein-tyrosine phosphatase 1; Cardiolipin synthase

Genes in the diagram:
GPAM, AGPAT4, PTPMT1, CRLS1

Metabolites:
Coenzyme A; Cytidine monophosphate; Cytidine triphosphate; Dihydroxyacetone phosphate; Glycerol 3-phosphate; Hydrogen Ion; Isotridecanoyl-CoA; LysoPA(8:0/0:0); NAD; NADH; Octanoyl-CoA; PA(8:0/i-13:0); PG(16:0/16:0); Phosphate; Pyrophosphate; Water

Reactions among these elements:
1. Dihydroxyacetone phosphate + NADH => Glycerol 3-phosphate + NAD; enzyme: Glycerol-3-phosphate dehydrogenase [NAD(+)], cytoplasmic (GPD1)
2. Octanoyl-CoA + Glycerol 3-phosphate => Coenzyme A + LysoPA(8:0/0:0); enzyme: Glycerol-3-phosphate acyltransferase (GNPAT)
3. LysoPA(8:0/0:0) + Isotridecanoyl-CoA => Coenzyme A + PA(8:0/i-13:0); enzyme: 1-Acyl-sn-glycerol-3-phosphate acyltransferase epsilon

References:
PMID 16305752, PMID 16276094, PMID 19393038